Pathway: Porphyrin metabolism - Acinetobacter baumannii ACICU
KEGG pathway abc00860
Organism: Acinetobacter baumannii ACICU (Prokaryotes > Bacteria > other Gammaproteobacteria > Acinetobacter)
Genes are placed on KEGG's reference pathway by orthology. The organism may not use every step.
Class: Metabolism > Metabolism of cofactors and vitamins

Porphyrins are a group of chemical compounds with the backbone ring structure consisting of four linked pyrrole units. Metal complexes of porphyrins, as well as those of corrinoids with the one-carbon shorter ring structure, play important biological roles. They include iron-containing heme, magnesium-containing chlorophyll, nickel-containing coenzyme F430 and cobalt-containing cobamide (such as vitamin B12 coenzyme) as shown in this map.

## Heme biosynthesis, plants and bacteria, glutamate => heme (module M00121, complete in this genome)
1. L-Glutamate => L-Glutamyl-tRNA(Glu). tRNA(Glu) + L-Glutamate + ATP <=> L-Glutamyl-tRNA(Glu) + Diphosphate + AMP (R05578, EC 6.1.1.17). Catalysed by glutamyl-tRNA synthetase: ACICU_03406.
2. L-Glutamyl-tRNA(Glu) => (S)-4-Amino-5-oxopentanoate. L-Glutamyl-tRNA(Glu) + NADPH + H+ <=> (S)-4-Amino-5-oxopentanoate + tRNA(Glu) + NADP+ (R04109, EC 1.2.1.70). Catalysed by glutamyl-tRNA reductase: ACICU_00791.
3. (S)-4-Amino-5-oxopentanoate => 5-Aminolevulinate. 5-Aminolevulinate <=> (S)-4-Amino-5-oxopentanoate (R02272, EC 5.4.3.8). Catalysed by glutamate-1-semialdehyde 2,1-aminomutase: ACICU_02672.
4. 5-Aminolevulinate => Porphobilinogen. 2 5-Aminolevulinate <=> Porphobilinogen + 2 H2O (R00036, EC 4.2.1.24). Catalysed by porphobilinogen synthase: ACICU_00857.
5. Porphobilinogen => Hydroxymethylbilane. 4 Porphobilinogen + H2O <=> Hydroxymethylbilane + 4 Ammonia (R00084, EC 2.5.1.61). Catalysed by hydroxymethylbilane synthase: ACICU_00284.
6. Hydroxymethylbilane => Uroporphyrinogen III. Hydroxymethylbilane <=> Uroporphyrinogen III + H2O (R03165, EC 4.2.1.75). Catalysed by uroporphyrinogen-III synthase: ACICU_00285.
7. Uroporphyrinogen III => Coproporphyrinogen III. Uroporphyrinogen III <=> Coproporphyrinogen III + 4 CO2 (R03197, EC 4.1.1.37). Catalysed by uroporphyrinogen decarboxylase: ACICU_02568.
8. Coproporphyrinogen III => Protoporphyrinogen IX. Coproporphyrinogen III + Oxygen <=> Protoporphyrinogen IX + 2 CO2 + 2 H2O (R03220, EC 1.3.3.3). Catalysed by coproporphyrinogen III oxidase: ACICU_03309.
9. Protoporphyrinogen IX => Protoporphyrin. Protoporphyrinogen IX + 3 Acceptor <=> Protoporphyrin + 3 Reduced acceptor (R12605, EC 1.3.99.-). Catalysed by protoporphyrinogen IX oxidase: ACICU_00812.
10. Protoporphyrin => Heme. Protoporphyrin + Fe2+ <=> Heme + 2 H+ (R00310, EC 4.98.1.1). Catalysed by protoporphyrin/coproporphyrin ferrochelatase: ACICU_00392.

## Siroheme biosynthesis, glutamyl-tRNA => siroheme (module M00846, complete in this genome)
1. L-Glutamyl-tRNA(Glu) => (S)-4-Amino-5-oxopentanoate. Reaction R04109 (ACICU_00791), as in step 2 of module M00121.
2. (S)-4-Amino-5-oxopentanoate => 5-Aminolevulinate. Reaction R02272 (ACICU_02672), as in step 3 of module M00121.
3. 5-Aminolevulinate => Porphobilinogen. Reaction R00036 (ACICU_00857), as in step 4 of module M00121.
4. Porphobilinogen => Hydroxymethylbilane. Reaction R00084 (ACICU_00284), as in step 5 of module M00121.
5. Hydroxymethylbilane => Uroporphyrinogen III. Reaction R03165 (ACICU_00285), as in step 6 of module M00121.
6. Uroporphyrinogen III => Precorrin 2. 2 S-Adenosyl-L-methionine + Uroporphyrinogen III <=> 2 S-Adenosyl-L-homocysteine + Precorrin 2 (R03194, EC 2.1.1.107). Catalysed by uroporphyrin-III C-methyltransferase / precorrin-2 dehydrogenase / sirohydrochlorin ferrochelatase: ACICU_02978.
7. Precorrin 2 => Sirohydrochlorin. Precorrin 2 + NAD+ <=> Sirohydrochlorin + NADH + H+ (R03947, EC 1.3.1.76). Catalysed by uroporphyrin-III C-methyltransferase / precorrin-2 dehydrogenase / sirohydrochlorin ferrochelatase: ACICU_02978.
8. Sirohydrochlorin => Siroheme. Siroheme + 2 H+ <=> Fe2+ + Sirohydrochlorin (R02864, EC 4.99.1.4). Catalysed by uroporphyrin-III C-methyltransferase / precorrin-2 dehydrogenase / sirohydrochlorin ferrochelatase: ACICU_02978.

## Cobalamin biosynthesis, cobyrinate a,c-diamide => cobalamin (module M00122, partly present)
1. Cob(II)yrinate a,c diamide => Adenosyl cobyrinate a,c diamide. 2 ATP + 2 Cob(II)yrinate a,c diamide + [Reduced NADPH---hemoprotein reductase] <=> 2 Triphosphate + 2 Adenosyl cobyrinate a,c diamide + [Oxidized NADPH---hemoprotein reductase] (R12184, EC 2.5.1.17). Catalysed by cob(I)alamin adenosyltransferase: ACICU_03125.
2. Adenosyl cobyrinate a,c diamide => Adenosyl cobyrinate hexaamide. Reaction R05225. No gene is listed for this step.
3. Adenosyl cobyrinate hexaamide => Adenosyl cobinamide. Reaction R07302. No gene is listed for this step.
4. Adenosyl cobinamide => Adenosyl cobinamide phosphate. Adenosyl cobinamide + ATP <=> Adenosyl cobinamide phosphate + ADP (R05221, EC 2.7.1.156). Catalysed by adenosylcobinamide kinase / adenosylcobinamide-phosphate guanylyltransferase: ACICU_01686. Alternatively: Adenosyl cobinamide + GTP <=> Adenosyl cobinamide phosphate + GDP (R06558, EC 2.7.1.156). Catalysed by adenosylcobinamide kinase / adenosylcobinamide-phosphate guanylyltransferase: ACICU_01686.
5. Adenosyl cobinamide phosphate => Adenosine-GDP-cobinamide. Adenosyl cobinamide phosphate + GTP <=> Adenosine-GDP-cobinamide + Diphosphate (R05222, EC 2.7.7.62). Catalysed by adenosylcobinamide kinase / adenosylcobinamide-phosphate guanylyltransferase: ACICU_01686.
6. New starting compound: Dimethylbenzimidazole => N1-(5-Phospho-alpha-D-ribosyl)-5,6-dimethylbenzimidazole. Nicotinate D-ribonucleotide + Dimethylbenzimidazole <=> Nicotinate + N1-(5-Phospho-alpha-D-ribosyl)-5,6-dimethylbenzimidazole + H+ (R04148, EC 2.4.2.21). Catalysed by nicotinate-nucleotide--dimethylbenzimidazole phosphoribosyltransferase: ACICU_01687.
7. N1-(5-Phospho-alpha-D-ribosyl)-5,6-dimethylbenzimidazole => alpha-Ribazole. N1-(5-Phospho-alpha-D-ribosyl)-5,6-dimethylbenzimidazole + H2O <=> alpha-Ribazole + Orthophosphate (R04594, EC 3.1.3.73). Catalysed by alpha-ribazole phosphatase: ACICU_01688.
8. Adenosine-GDP-cobinamide + alpha-Ribazole => Cobamide coenzyme. Cobamide coenzyme + GMP <=> Adenosine-GDP-cobinamide + alpha-Ribazole (R05223, EC 2.7.8.26). Catalysed by adenosylcobinamide-GDP ribazoletransferase: ACICU_01690.

## Further reactions
- Coproporphyrin III => Fe-coproporphyrin III. Fe-coproporphyrin III + 2 H+ <=> Coproporphyrin III + Fe2+ (R11329, EC 4.99.1.9). Catalysed by protoporphyrin/coproporphyrin ferrochelatase: ACICU_00392.
- Cob(I)yrinate a,c diamide => Adenosyl cobyrinate a,c diamide. Cob(I)yrinate a,c diamide + ATP <=> Adenosyl cobyrinate a,c diamide + Triphosphate (R05220, EC 2.5.1.17). Catalysed by cob(I)alamin adenosyltransferase: ACICU_03125.
- Uroporphyrinogen I => Coproporphyrinogen I. Uroporphyrinogen I <=> Coproporphyrinogen I + 4 CO2 (R04972, EC 4.1.1.37). Catalysed by uroporphyrinogen decarboxylase: ACICU_02568.
- Fe2+ => Fe3+. Oxygen + 4 Fe2+ + 4 H+ <=> 4 Fe3+ + 2 H2O (R00078, EC 1.16.3.1). Catalysed by bacterioferritin: ACICU_00759, ACICU_03377.
- Heme => Heme O. Heme + H2O + trans,trans-Farnesyl diphosphate <=> Heme O + Diphosphate (R07411, EC 2.5.1.141). Catalysed by heme o synthase: ACICU_02373.
- Heme => Biliverdin-IX-delta + Fe2+. Heme + 3 Reduced acceptor + 3 Oxygen <=> Biliverdin-IX-delta + CO + Fe2+ + 3 Acceptor + 3 H2O (R11816, EC 1.14.99.58). Catalysed by heme oxygenase (biliverdin-IX-beta and delta-forming): ACICU_00879.
- Heme => Biliverdin-IX-beta + Fe2+. Heme + 3 Reduced acceptor + 3 Oxygen <=> Biliverdin-IX-beta + CO + Fe2+ + 3 Acceptor + 3 H2O (R11817, EC 1.14.99.58). Catalysed by heme oxygenase (biliverdin-IX-beta and delta-forming): ACICU_00879.
- Cob(I)alamin => Cobamide coenzyme. ATP + Cob(I)alamin <=> Triphosphate + Cobamide coenzyme (R01492, EC 2.5.1.17). Catalysed by cob(I)alamin adenosyltransferase: ACICU_03125.
- Cobinamide => Adenosyl cobinamide. ATP + Cobinamide <=> Triphosphate + Adenosyl cobinamide (R07268, EC 2.5.1.17). Catalysed by cob(I)alamin adenosyltransferase: ACICU_03125.

## Modules complete in this genome
- Heme biosynthesis, plants and bacteria, glutamate => heme (M00121)
- Siroheme biosynthesis, glutamyl-tRNA => siroheme (M00846)
